protein (wtscott31/megasphaera-mjr8396c-gem): long-chain fatty acid activation
Organism: Bifidobacterium adolescentis
33 reactions and 4 genes.

1. Butanoate:CoA ligase (AMP-forming) (rxn00873_c0), EC 6.2.1.2, 6.2.1.3
   ATP + CoA + Butyrate => PPi + H+ + AMP + Butyryl-CoA  (cytosol)
   Genes: WP_003809451.1 or WP_033499457.1 or WP_038444429.1 or WP_038445168.1
   KEGG R01176; MetaNetX MNXR106852

2. Palmitate:CoA ligase (AMP-forming) (rxn00947_c0), EC 6.2.1.2, 6.2.1.3
   ATP + CoA + Palmitate => PPi + H+ + AMP + Palmitoyl-CoA  (cytosol)
   Genes: WP_003809451.1 or WP_033499457.1 or WP_038444429.1 or WP_038445168.1
   KEGG R01280; MetaNetX MNXR99153

3. FACOAL140(ISO) (rxn05247_c0), EC 6.2.1.2, 6.2.1.3
   ATP + CoA + fa1 => PPi + AMP + fa1coa  (cytosol)
   Genes: WP_003809451.1 or WP_033499457.1 or WP_038444429.1 or WP_038445168.1

4. FACOAL150(anteiso) (rxn05248_c0), EC 6.2.1.2, 6.2.1.3
   ATP + CoA + fa4 => PPi + AMP + fa4coa  (cytosol)
   Genes: WP_003809451.1 or WP_033499457.1 or WP_038444429.1 or WP_038445168.1

5. FACOAL150(ISO) (rxn05249_c0), EC 6.2.1.2, 6.2.1.3
   ATP + CoA + fa3 => PPi + AMP + fa3coa  (cytosol)
   Genes: WP_003809451.1 or WP_033499457.1 or WP_038444429.1 or WP_038445168.1

6. FACOAL160(ISO) (rxn05250_c0), EC 6.2.1.2, 6.2.1.3
   ATP + CoA + fa6 => PPi + AMP + fa6coa  (cytosol)
   Genes: WP_003809451.1 or WP_033499457.1 or WP_038444429.1 or WP_038445168.1

7. FACOAL170(anteiso) (rxn05251_c0), EC 6.2.1.2, 6.2.1.3
   ATP + CoA + fa12 => PPi + AMP + fa12coa  (cytosol)
   Genes: WP_003809451.1 or WP_033499457.1 or WP_038444429.1 or WP_038445168.1

8. FACOAL170(ISO) (rxn05252_c0), EC 6.2.1.2, 6.2.1.3
   ATP + CoA + fa11 => PPi + AMP + fa11coa  (cytosol)
   Genes: WP_003809451.1 or WP_033499457.1 or WP_038444429.1 or WP_038445168.1

9. acyl-coenzyme A ligase (rxn05736_c0), EC 6.2.1.2, 6.2.1.3
   ATP + CoA + Myristic acid => PPi + H+ + AMP + Myristoyl-CoA  (cytosol)
   Genes: WP_003809451.1 or WP_033499457.1 or WP_038444429.1 or WP_038445168.1

10. fatty-acid-CoA ligase (decanoate transport via vectoral Co-A coupling) (rxn08448_c0), EC 6.2.1.2, 6.2.1.3
   ATP [cytosol] + CoA [cytosol] + H+ [extracellular space] + Decanoate [extracellular space] => PPi [cytosol] + 2 H+ [cytosol] + AMP [cytosol] + Decanoyl-CoA [cytosol]
   Genes: WP_003809451.1 or WP_033499457.1 or WP_038444429.1 or WP_038445168.1

11. fatty-acid-CoA ligase (dodecanoate transport via vectoral Co-A coupling) (rxn08449_c0), EC 6.2.1.2, 6.2.1.3
   ATP [cytosol] + CoA [cytosol] + H+ [extracellular space] + ddca [extracellular space] => PPi [cytosol] + 2 H+ [cytosol] + AMP [cytosol] + Lauroyl-CoA [cytosol]
   Genes: WP_003809451.1 or WP_033499457.1 or WP_038444429.1 or WP_038445168.1

12. fatty-acid-CoA ligase (tetradecanoate transport via vectoral Co-A coupling) (rxn08450_c0), EC 6.2.1.2, 6.2.1.3
   ATP [cytosol] + CoA [cytosol] + H+ [extracellular space] + Myristic acid [extracellular space] => PPi [cytosol] + 2 H+ [cytosol] + AMP [cytosol] + Myristoyl-CoA [cytosol]
   Genes: WP_003809451.1 or WP_033499457.1 or WP_038444429.1 or WP_038445168.1

13. fatty-acid-CoA ligase (tetradecenoate transport via vectoral Co-A coupling) (rxn08451_c0), EC 6.2.1.2, 6.2.1.3
   ATP [cytosol] + CoA [cytosol] + H+ [extracellular space] + tetradecenoate [extracellular space] => PPi [cytosol] + H+ [cytosol] + AMP [cytosol] + Tetradecenoyl-CoA [cytosol]
   Genes: WP_003809451.1 or WP_033499457.1 or WP_038444429.1 or WP_038445168.1

14. fatty-acid-CoA ligase (hexadecanoate transport via vectoral Co-A coupling) (rxn08452_c0), EC 6.2.1.2, 6.2.1.3
   ATP [cytosol] + CoA [cytosol] + H+ [extracellular space] + Palmitate [extracellular space] => PPi [cytosol] + 2 H+ [cytosol] + AMP [cytosol] + Palmitoyl-CoA [cytosol]
   Genes: WP_003809451.1 or WP_033499457.1 or WP_038444429.1 or WP_038445168.1

15. fatty-acid-CoA ligase (hexadecenoate transport via vectoral Co-A coupling) (rxn08453_c0), EC 6.2.1.2, 6.2.1.3
   ATP [cytosol] + CoA [cytosol] + H+ [extracellular space] + hexadecenoate [extracellular space] => PPi [cytosol] + H+ [cytosol] + AMP [cytosol] + Hexadecenoyl-CoA [cytosol]
   Genes: WP_003809451.1 or WP_033499457.1 or WP_038444429.1 or WP_038445168.1

16. fatty-acid-CoA ligase (octadecanoate transport via vectoral Co-A coupling) (rxn08454_c0), EC 6.2.1.2, 6.2.1.3
   ATP [cytosol] + CoA [cytosol] + H+ [extracellular space] + ocdca [extracellular space] => PPi [cytosol] + 2 H+ [cytosol] + AMP [cytosol] + strcoa [cytosol]
   Genes: WP_003809451.1 or WP_033499457.1 or WP_038444429.1 or WP_038445168.1

17. fatty-acid-CoA ligase (octadecenoate transport via vectoral Co-A coupling) (rxn08455_c0), EC 6.2.1.2, 6.2.1.3
   ATP [cytosol] + CoA [cytosol] + H+ [extracellular space] + octadecenoate [extracellular space] => PPi [cytosol] + H+ [cytosol] + AMP [cytosol] + Octadecenoyl-CoA [cytosol]
   Genes: WP_003809451.1 or WP_033499457.1 or WP_038444429.1 or WP_038445168.1

18. fatty-acid-CoA ligase (hexanoate transport via vectoral Co-A coupling) (rxn08456_c0), EC 6.2.1.2, 6.2.1.3
   ATP [cytosol] + CoA [cytosol] + H+ [extracellular space] + Hexanoate [extracellular space] => PPi [cytosol] + 2 H+ [cytosol] + AMP [cytosol] + Hexanoyl-CoA [cytosol]
   Genes: WP_003809451.1 or WP_033499457.1 or WP_038444429.1 or WP_038445168.1

19. fatty-acid-CoA ligase (octanoate transport via vectoral Co-A coupling) (rxn08457_c0), EC 6.2.1.2, 6.2.1.3
   ATP [cytosol] + CoA [cytosol] + H+ [extracellular space] + octanoate [extracellular space] => PPi [cytosol] + 2 H+ [cytosol] + AMP [cytosol] + Octanoyl-CoA [cytosol]
   Genes: WP_003809451.1 or WP_033499457.1 or WP_038444429.1 or WP_038445168.1

20. octanoyl-CoA ligase (rxn09444_c0), EC 6.2.1.2, 6.2.1.3
   ATP + CoA + octanoate => PPi + H+ + AMP + Octanoyl-CoA  (cytosol)
   Genes: WP_003809451.1 or WP_033499457.1 or WP_038444429.1 or WP_038445168.1
   MetaNetX MNXR99205

21. fatty-acid--CoA ligase (octadecynoate) (rxn09447_c0), EC 6.2.1.2, 6.2.1.3
   ATP + CoA + octadecynoate => PPi + AMP + Octadecynoyl-CoA  (cytosol)
   Genes: WP_003809451.1 or WP_033499457.1 or WP_038444429.1 or WP_038445168.1

22. acyl-coenzyme A ligase (rxn09449_c0), EC 6.2.1.2, 6.2.1.3
   ATP + CoA + ocdca => PPi + H+ + AMP + strcoa  (cytosol)
   Genes: WP_003809451.1 or WP_033499457.1 or WP_038444429.1 or WP_038445168.1
   MetaNetX MNXR99164

23. acyl-coenzyme A ligase (rxn09452_c0), EC 6.2.1.2, 6.2.1.3
   ATP + CoA + ddca => PPi + H+ + AMP + Lauroyl-CoA  (cytosol)
   Genes: WP_003809451.1 or WP_033499457.1 or WP_038444429.1 or WP_038445168.1
   MetaNetX MNXR120051

24. fatty-acid--CoA ligase (decanoate), peroxisomal (rxn09453_c0), EC 6.2.1.2, 6.2.1.3
   ATP + CoA + Decanoate => PPi + H+ + AMP + Decanoyl-CoA  (cytosol)
   Genes: WP_003809451.1 or WP_033499457.1 or WP_038444429.1 or WP_038445168.1
   MetaNetX MNXR118203

25. fatty-acid--CoA ligase (Iso-C16:1) (rxn10019_c0), EC 6.2.1.2, 6.2.1.3
   ATP + CoA + Fatty acid (Iso-C16:1) <=> PPi + H+ + AMP + Iso-C16:1 CoA  (cytosol)
   Genes: WP_003809451.1 or WP_033499457.1 or WP_038444429.1 or WP_038445168.1

26. fatty-acid--CoA ligase (anteiso-C17:1) (rxn10020_c0), EC 6.2.1.2, 6.2.1.3
   ATP + CoA + Fatty acid (Anteiso-C17:1) <=> PPi + H+ + AMP + Anteiso-C17:1 CoA  (cytosol)
   Genes: WP_003809451.1 or WP_033499457.1 or WP_038444429.1 or WP_038445168.1

27. fatty-acid--CoA ligase (Iso-C17:1) (rxn10021_c0), EC 6.2.1.2, 6.2.1.3
   ATP + CoA + Fatty acid (Iso-C17:1) <=> PPi + H+ + AMP + Iso-C17:1 CoA  (cytosol)
   Genes: WP_003809451.1 or WP_033499457.1 or WP_038444429.1 or WP_038445168.1

28. fatty-acid--CoA ligase (Iso-C14:0) (rxn10404_c0), EC 6.2.1.2, 6.2.1.3
   ATP + CoA + fa1 => PPi + AMP + Iso-C14:0 CoA  (cytosol)
   Genes: WP_003809451.1 or WP_033499457.1 or WP_038444429.1 or WP_038445168.1

29. fatty-acid--CoA ligase (anteiso-C15:0) (rxn10405_c0), EC 6.2.1.2, 6.2.1.3
   ATP + CoA + fa4 => PPi + AMP + Anteiso-C15:0 CoA  (cytosol)
   Genes: WP_003809451.1 or WP_033499457.1 or WP_038444429.1 or WP_038445168.1

30. fatty-acid--CoA ligase (Iso-C15:0) (rxn10406_c0), EC 6.2.1.2, 6.2.1.3
   ATP + CoA + fa3 => PPi + AMP + Iso-C15:0 CoA  (cytosol)
   Genes: WP_003809451.1 or WP_033499457.1 or WP_038444429.1 or WP_038445168.1

31. fatty-acid--CoA ligase (Iso-C16:0) (rxn10407_c0), EC 6.2.1.2, 6.2.1.3
   ATP + CoA + fa6 => PPi + AMP + Iso-C16:0 CoA  (cytosol)
   Genes: WP_003809451.1 or WP_033499457.1 or WP_038444429.1 or WP_038445168.1

32. fatty-acid--CoA ligase (Iso-C17:0) (rxn10409_c0), EC 6.2.1.2, 6.2.1.3
   ATP + CoA + fa11 => PPi + AMP + Iso-C17:0 CoA  (cytosol)
   Genes: WP_003809451.1 or WP_033499457.1 or WP_038444429.1 or WP_038445168.1

33. acyl coa transferase (c18:1(c9)) (rxn12282_c0), EC 6.2.1.2, 6.2.1.3
   ATP + CoA + Oleate => PPi + H+ + AMP + cis-octadec-9-enoyl-coa  (cytosol)
   Genes: WP_003809451.1 or WP_033499457.1 or WP_038444429.1 or WP_038445168.1
   MetaNetX MNXR122919

Genes: WP_003809451.1, WP_033499457.1, WP_038444429.1, WP_038445168.1